Aromatic Compounds Degradation, Toluene Pathway in an organism or community that the file does not name
Subsystem of iJN1463 (areias03/tmCOM), a genome-scale metabolic model of an organism or community that the file does not name. It holds 25 reactions.
The model file names no subsystems; reactions are grouped by the subsystem or pathway that their identifiers have in BiGG, VMH, KEGG or MetaCyc, so a group may be only a fragment of its pathway.

1. Catechol 2 3 dioxygenase (CAT23DOX), EC 1.13.11.2
   Catechol + O2 => 2-Hydroxymuconate semialdehyde  (cytosol)

2. 2 Hydroxymuconate semialdehyde (HMSD), EC 1.2.1.85
   2-Hydroxymuconate semialdehyde + H2O + NAD+ => 2-Hydroxymuconate + 3 H+ + NADH  (cytosol)

3. 4 oxalocrotonate tautomerase (4OT), EC 5.3.2.6
   2-Hydroxymuconate <=> 4-oxalocrotonate  (cytosol)

4. 4 oxalocrotonate decarboxylase (4OD)
   H+ + 4-oxalocrotonate => CO2 + 2-Oxopent-4-enoate  (cytosol)

5. 2 hydroxymuconic semi aldehyde (HMSH), EC 3.7.1.9
   2-Hydroxymuconate semialdehyde + H2O => Formate + 2 H+ + 2-Oxopent-4-enoate  (cytosol)

6. Toluene monooxygenase  pWW0 (MXMO), EC 1.14.13.-, 1.14.13.
   H+ + M-Xylene + NADH + O2 => 3-methylbenzyl alcohol + H2O + NAD+  (cytosol)

7. Benzyl alcohol dehydrogenase (3MBZALDH), EC 1.1.1.21, 1.1.1.90
   3-methylbenzyl alcohol + NAD+ => 3-Methylbenzaldehyde + H+ + NADH  (cytosol)

8. Benzaldehyde dehydrogenase (3MBZDH), EC 1.2.1.28, 1.2.1.3, 1.2.1.7
   3-Methylbenzaldehyde + H2O + NAD+ => 2 H+ + M-toluate + NADH  (cytosol)

9. Benzoate 1 2 dioxygenase (MTOLDOX), EC 1.14.12.-, 1.14.12.10
   H+ + M-toluate + NADH + O2 => 1,2-Dihydroxy-3-methylcyclohexa-3,5-dienecarboxylate + NAD+  (cytosol)

10. 1 2 dihydrodihydroxybenzoate dehydrogenase (DH3MCHCDH), EC 1.3.1.-
   1,2-Dihydroxy-3-methylcyclohexa-3,5-dienecarboxylate + NAD+ => 3-Methylcatechol + CO2 + NADH  (cytosol)

11. Catechol 2 3 dioxygenase  m xylene (3MCAT23DOX), EC 1.13.11.-, 1.13.11.2, 1.13.11.39
   3-Methylcatechol + O2 => 2-Hydroxy-6-keto-2,4-heptadienoate + H+  (cytosol)

12. 2 hydroxymuconic semi aldehyde  m xylene (HMSH3), EC 3.7.1, 3.7.1.-
   2-Hydroxy-6-keto-2,4-heptadienoate + H2O => Acetate + H+ + 2-Oxopent-4-enoate  (cytosol)

13. Toluene monooxygenase  pWW0 (PXMO), EC 1.14.13.-, 1.14.13.
   H+ + NADH + O2 + P-methyltoluene => 4-methylbenzyl alcohol + H2O + NAD+  (cytosol)

14. Benzyl alcohol dehydrogenase (4MBZALDH), EC 1.1.1.21, 1.1.1.90
   4-methylbenzyl alcohol + NAD+ => P-methylbenzaldehyde + H+ + NADH  (cytosol)

15. Benzaldehyde dehydrogenase (4MBZDH), EC 1.2.1.28, 1.2.1.3, 1.2.1.7
   P-methylbenzaldehyde + H2O + NAD+ => 2 H+ + NADH + P-toluate  (cytosol)

16. Benzoate 1 2 dioxygenase (PTOLDOX), EC 1.14.12.-, 1.14.12.10
   H+ + NADH + O2 + P-toluate => Cis-1,2-Dihydroxy-4-methylcyclohexa-3,5-diene-1-carboxylate + NAD+  (cytosol)

17. 1 2 dihydrodihydroxybenzoate dehydrogenase (DH4MCHCDH), EC 1.3.1.67
   Cis-1,2-Dihydroxy-4-methylcyclohexa-3,5-diene-1-carboxylate + NAD+ => 4-Methylcatechol + CO2 + NADH  (cytosol)

18. Catechol 2 3 dioxygenase (4MCAT23DOX), EC 1.13.11.2
   4-Methylcatechol + O2 => H+ + 2-Hydroxy-5-methyl-cis,cis-muconic semialdehyde  (cytosol)

19. 2 Hydroxymuconate semialdehyde (HMSD2), EC 1.2.1.32, 1.2.1.85
   H2O + 2-Hydroxy-5-methyl-cis,cis-muconic semialdehyde + NAD+ => 2 H+ + 2-Hydroxy-5-methyl-cis,cis-muconate + NADH  (cytosol)

20. 4 oxalocrotonate tautomerase  pXylene (4OT2), EC 5.3.2.6
   2-Hydroxy-5-methyl-cis,cis-muconate <=> 2-oxo-5-methyl-cis-muconate  (cytosol)

21. 4 oxalocrotonate decarboxylase p xylene (4OD2), EC 4.1.1.77
   2-oxo-5-methyl-cis-muconate + H+ => 2-Hydroxy-cis-hex-2,4-dienoate + CO2  (cytosol)

22. 2 oxopent 4 enoate hydratase p xylene (OP4ENH2), EC 4.2.1.132, 4.2.1.80
   2-Hydroxy-cis-hex-2,4-dienoate + H2O => 4-Hydroxy-2-oxohexanoic acid  (cytosol)

23. 4-hydroxy-2-oxopentanoate aldolase(p-xylene) (HOPNTAL2), EC 4.1.2, 4.1.2.n4, 4.1.3.39
   4-Hydroxy-2-oxohexanoic acid => Propanal + Pyruvate  (cytosol)

24. 2 hydroxymuconic semi aldehyde  p xylene (HMSH2), EC 3.7.1.9
   H2O + 2-Hydroxy-5-methyl-cis,cis-muconic semialdehyde => 2-Hydroxy-cis-hex-2,4-dienoate + Formate + H+  (cytosol)

25. Toluene monooxygenase  pWW0 (XMO), EC 1.14.13, 1.14.13.
   H+ + NADH + O2 + Toluene => Benzyl alcohol + H2O + NAD+  (cytosol)